A KEGG organism pathway
Organism: Ammonifex degensii (Prokaryotes > Bacteria > Clostridia > Ammonifex) (part 2 of 5)
Projected from a reference pathway through KEGG orthologs, so not all of it need apply to this organism.

Reaction sequence 12:
Step 2: Xanthosine 5'-phosphate <=> GMP. ATP + Xanthosine 5'-phosphate + Ammonia <=> AMP + Diphosphate + GMP (R01230, EC 6.3.5.2). Catalysed by GMP synthase (glutamine-hydrolysing): Adeg_0887. Alternatively: ATP + Xanthosine 5'-phosphate + L-Glutamine + H2O <=> AMP + Diphosphate + GMP + L-Glutamate (R01231, EC 6.3.5.2). Catalysed by GMP synthase (glutamine-hydrolysing): Adeg_0887.
Step 3: GMP <=> GDP. ATP + GMP <=> ADP + GDP (R00332, EC 2.7.4.8). Catalysed by guanylate kinase: Adeg_0840.
Step 4: GDP <=> GTP. ATP + GDP <=> ADP + GTP (R00330, EC 2.7.4.6). Catalysed by nucleoside-diphosphate kinase: Adeg_2058.

Reaction sequence 13:
Step 1: UMP <=> UDP. ATP + UMP <=> ADP + UDP (R00158, EC 2.7.4.22). Catalysed by uridylate kinase: Adeg_0580.
Step 2: UDP <=> UTP. ATP + UDP <=> ADP + UTP (R00156, EC 2.7.4.6). Catalysed by nucleoside-diphosphate kinase: Adeg_2058.
Step 3: UTP <=> CTP. ATP + UTP + Ammonia <=> ADP + Orthophosphate + CTP (R00571, EC 6.3.4.2). Catalysed by CTP synthase: Adeg_0051. Alternatively: ATP + UTP + L-Glutamine + H2O <=> ADP + Orthophosphate + CTP + L-Glutamate (R00573, EC 6.3.4.2). Catalysed by CTP synthase: Adeg_0051.
Step 4: CTP <=> CDP. ATP + CDP <=> ADP + CTP (R00570, EC 2.7.4.6). Catalysed by nucleoside-diphosphate kinase: Adeg_2058.

Reaction sequence 14:
Step 1: D-Fructose 6-phosphate + D-Glyceraldehyde 3-phosphate <=> D-Erythrose 4-phosphate + D-Xylulose 5-phosphate (R01067, EC 2.2.1.1). Catalysed by transketolase: Adeg_0469, Adeg_0470, Adeg_1860, Adeg_1861.
Step 2: D-Erythrose 4-phosphate + D-Fructose 6-phosphate <=> Sedoheptulose 7-phosphate + D-Glyceraldehyde 3-phosphate. Sedoheptulose 7-phosphate + D-Glyceraldehyde 3-phosphate <=> D-Erythrose 4-phosphate + D-Fructose 6-phosphate (R08575, EC 2.2.1.2). Catalysed by transaldolase: Adeg_0057, Adeg_1864.
Step 3: Sedoheptulose 7-phosphate + D-Glyceraldehyde 3-phosphate <=> D-Ribose 5-phosphate + D-Xylulose 5-phosphate (R01641, EC 2.2.1.1). Catalysed by transketolase: Adeg_0469, Adeg_0470, Adeg_1860, Adeg_1861.
Step 4: D-Xylulose 5-phosphate <=> D-Ribulose 5-phosphate. D-Ribulose 5-phosphate <=> D-Xylulose 5-phosphate (R01529, EC 5.1.3.1). Catalysed by ribulose-phosphate 3-epimerase: Adeg_1309, Adeg_1858.
Step 5: D-Ribulose 5-phosphate <=> D-Ribose 5-phosphate. D-Ribose 5-phosphate <=> D-Ribulose 5-phosphate (R01056, EC 5.3.1.6). Catalysed by ribose 5-phosphate isomerase B: Adeg_0070.

Reaction sequence 15:
Step 1: Pantothenate <=> D-4'-Phosphopantothenate. ATP + Pantothenate <=> ADP + D-4'-Phosphopantothenate (R03018, EC 2.7.1.33). Catalysed by type III pantothenate kinase: Adeg_1868.
Step 2: D-4'-Phosphopantothenate <=> (R)-4'-Phosphopantothenoyl-L-cysteine. CTP + D-4'-Phosphopantothenate + L-Cysteine <=> CMP + Diphosphate + (R)-4'-Phosphopantothenoyl-L-cysteine (R04231, EC 6.3.2.5). Catalysed by phosphopantothenoylcysteine decarboxylase / phosphopantothenate---cysteine ligase: Adeg_0845.
Step 3: (R)-4'-Phosphopantothenoyl-L-cysteine <=> Pantetheine 4'-phosphate. (R)-4'-Phosphopantothenoyl-L-cysteine <=> Pantetheine 4'-phosphate + CO2 (R03269, EC 4.1.1.36). Catalysed by phosphopantothenoylcysteine decarboxylase / phosphopantothenate---cysteine ligase: Adeg_0845.
Step 4: Pantetheine 4'-phosphate <=> Dephospho-CoA. ATP + Pantetheine 4'-phosphate <=> Diphosphate + Dephospho-CoA (R03035, EC 2.7.7.3). Catalysed by pantetheine-phosphate adenylyltransferase: Adeg_0115.
Step 5: Dephospho-CoA <=> CoA. ATP + Dephospho-CoA <=> ADP + CoA (R00130, EC 2.7.1.24). Catalysed by dephospho-CoA kinase: Adeg_1022.

Reaction sequence 16:
Step 1: IMP <=> N6-(1,2-Dicarboxyethyl)-AMP. GTP + IMP + L-Aspartate <=> GDP + Orthophosphate + N6-(1,2-Dicarboxyethyl)-AMP (R01135, EC 6.3.4.4). Catalysed by adenylosuccinate synthase: Adeg_2132.
Step 2: N6-(1,2-Dicarboxyethyl)-AMP <=> AMP. N6-(1,2-Dicarboxyethyl)-AMP <=> Fumarate + AMP (R01083, EC 4.3.2.2). Catalysed by adenylosuccinate lyase: Adeg_0307.
Step 3: AMP <=> ADP. ATP + AMP <=> 2 ADP (R00127, EC 2.7.4.3). Catalysed by adenylate kinase: Adeg_1237.
Step 4: ADP <=> ATP. ATP + NDP <=> ADP + Nucleoside triphosphate (R00331, EC 2.7.4.6). Catalysed by nucleoside-diphosphate kinase: Adeg_2058.

Reaction sequence 17:
Step 1: L-Arginine <=> Agmatine. L-Arginine <=> Agmatine + CO2 (R00566, EC 4.1.1.19). Catalysed by arginine decarboxylase: Adeg_2121; arginine decarboxylase: Adeg_0205.
Step 2: Agmatine <=> Putrescine. Agmatine + H2O <=> Putrescine + Urea (R01157, EC 3.5.3.11). Catalysed by agmatinase: Adeg_0207.
Step 3: New starting compound: S-Adenosyl-L-methionine <=> S-Adenosylmethioninamine. S-Adenosyl-L-methionine + H+ <=> S-Adenosylmethioninamine + CO2 (R00178, EC 4.1.1.50). Catalysed by S-adenosylmethionine decarboxylase: Adeg_1455.
Step 4: S-Adenosylmethioninamine + Putrescine <=> Spermidine. S-Adenosylmethioninamine + Putrescine <=> 5'-Methylthioadenosine + Spermidine (R01920, EC 2.5.1.16). Catalysed by spermidine synthase: Adeg_0206, Adeg_1879.

Reaction sequence 18:
Step 1: 3-Methyl-2-oxobutanoic acid + Acetyl-CoA <=> alpha-Isopropylmalate. alpha-Isopropylmalate + CoA <=> Acetyl-CoA + 3-Methyl-2-oxobutanoic acid + H2O (R01213, EC 2.3.3.13). Catalysed by 2-isopropylmalate synthase: Adeg_0226, Adeg_0229.
Step 2: alpha-Isopropylmalate => (2R,3S)-3-Isopropylmalate. alpha-Isopropylmalate <=> 2-Isopropylmaleate + H2O (R03968, EC 4.2.1.33). Catalysed by 3-isopropylmalate/(R)-2-methylmalate dehydratase large subunit: Adeg_0227, Adeg_1100; 3-isopropylmalate/(R)-2-methylmalate dehydratase small subunit: Adeg_0228, Adeg_1101. Then: (2R,3S)-3-Isopropylmalate <=> 2-Isopropylmaleate + H2O (R04001, EC 4.2.1.33). Catalysed by 3-isopropylmalate/(R)-2-methylmalate dehydratase large subunit: Adeg_0227, Adeg_1100; 3-isopropylmalate/(R)-2-methylmalate dehydratase small subunit: Adeg_0228, Adeg_1101.
Step 3: (2R,3S)-3-Isopropylmalate <=> 4-Methyl-2-oxopentanoate. (2R,3S)-3-Isopropylmalate + NAD+ <=> (2S)-2-Isopropyl-3-oxosuccinate + NADH + H+ (R04426, EC 1.1.1.85). Catalysed by 3-isopropylmalate dehydrogenase: Adeg_1962. Then: 4-Methyl-2-oxopentanoate + CO2 <=> (2S)-2-Isopropyl-3-oxosuccinate (R01652). Non-enzymatic.

Reaction sequence 19:
Step 1: D-Glucose 1-phosphate <=> dTDP-glucose. dTTP + D-Glucose 1-phosphate <=> Diphosphate + dTDP-glucose (R02328, EC 2.7.7.24). Catalysed by glucose-1-phosphate thymidylyltransferase: Adeg_0258.
Step 2: dTDP-glucose <=> dTDP-4-oxo-6-deoxy-D-glucose. dTDP-glucose <=> dTDP-4-oxo-6-deoxy-D-glucose + H2O (R06513, EC 4.2.1.46). Catalysed by dTDP-glucose 4,6-dehydratase: Adeg_0260.
Step 3: dTDP-4-oxo-6-deoxy-D-glucose <=> dTDP-4-dehydro-beta-L-rhamnose (R06514, EC 5.1.3.13). Catalysed by dTDP-4-dehydrorhamnose 3,5-epimerase: Adeg_0259.
Step 4: dTDP-4-dehydro-beta-L-rhamnose <=> dTDP-L-rhamnose. dTDP-L-rhamnose + NADP+ <=> dTDP-4-dehydro-beta-L-rhamnose + NADPH + H+ (R02777, EC 1.1.1.133). Catalysed by dTDP-4-dehydrorhamnose reductase: Adeg_1580.

Reaction sequence 20:
Step 1: L-Glutamate <=> L-Glutamyl 5-phosphate. ATP + L-Glutamate <=> ADP + L-Glutamyl 5-phosphate (R00239, EC 2.7.2.11). Catalysed by glutamate 5-kinase: Adeg_0186.
Step 2: L-Glutamyl 5-phosphate <=> L-Glutamate 5-semialdehyde. L-Glutamate 5-semialdehyde + Orthophosphate + NADP+ <=> L-Glutamyl 5-phosphate + NADPH + H+ (R03313, EC 1.2.1.41). Catalysed by glutamate-5-semialdehyde dehydrogenase: Adeg_0188.
Step 3: L-Glutamate 5-semialdehyde <=> (S)-1-Pyrroline-5-carboxylate. L-Glutamate 5-semialdehyde <=> (S)-1-Pyrroline-5-carboxylate + H2O (R03314). Non-enzymatic.
Step 4: (S)-1-Pyrroline-5-carboxylate <=> L-Proline. L-Proline + NADP+ <=> (S)-1-Pyrroline-5-carboxylate + NADPH + H+ (R01251, EC 1.5.1.2). Catalysed by pyrroline-5-carboxylate reductase: Adeg_1017.

Reaction sequence 21:
Step 1: alpha-D-Glucose <=> alpha-D-Glucose 6-phosphate. Reaction R01786 (Adeg_1821), as in step 1 of reaction sequence 4.
Step 2: alpha-D-Glucose 6-phosphate <=> D-Glucose 1-phosphate. D-Glucose 1-phosphate <=> alpha-D-Glucose 6-phosphate (R00959, EC 5.4.2.2). Catalysed by phosphomannomutase / phosphoglucomutase: Adeg_0496.
Step 3: D-Glucose 1-phosphate <=> UDP-glucose. UTP + D-Glucose 1-phosphate <=> Diphosphate + UDP-glucose (R00289, EC 2.7.7.9). Catalysed by UTP--glucose-1-phosphate uridylyltransferase: Adeg_1970.

Reaction sequence 22:
Step 1: Carbamoyl phosphate + L-Ornithine <=> L-Citrulline. Carbamoyl phosphate + L-Ornithine <=> Orthophosphate + L-Citrulline (R01398, EC 2.1.3.3). Catalysed by ornithine carbamoyltransferase: Adeg_1829.
Step 2: L-Citrulline + L-Aspartate <=> N-(L-Arginino)succinate. ATP + L-Citrulline + L-Aspartate <=> AMP + Diphosphate + N-(L-Arginino)succinate (R01954, EC 6.3.4.5). Catalysed by argininosuccinate synthase: Adeg_1828.
Step 3: N-(L-Arginino)succinate <=> L-Arginine + Fumarate. N-(L-Arginino)succinate <=> Fumarate + L-Arginine (R01086, EC 4.3.2.1). Catalysed by argininosuccinate lyase: Adeg_1827.

Reaction sequence 23:
Step 1: Siroheme <=> 12,18-Didecarboxysiroheme. Siroheme <=> 12,18-Didecarboxysiroheme + 2 CO2 (R12000, EC 4.1.1.111). Catalysed by siroheme decarboxylase: Adeg_1254, Adeg_1255.
Step 2: 12,18-Didecarboxysiroheme <=> Fe-coproporphyrin III (R12001). Catalysed by Fe-coproporphyrin III synthase: Adeg_2076.
Step 3: Fe-coproporphyrin III <=> Heme. Fe-coproporphyrin III + 2 S-Adenosyl-L-methionine <=> Heme + 2 CO2 + 2 5'-Deoxyadenosine + 2 L-Methionine (R12002, EC 1.3.98.6). Catalysed by AdoMet-dependent heme synthase: Adeg_1256.

Reaction sequence 24:
Step 1: D-Fructose 6-phosphate <=> D-Mannose 6-phosphate. D-Mannose 6-phosphate <=> D-Fructose 6-phosphate (R00772, EC 5.3.1.8). Catalysed by mannose-1-phosphate guanylyltransferase / mannose-6-phosphate isomerase: Adeg_0495.
Step 2: D-Mannose 6-phosphate <=> D-Mannose 1-phosphate (R01818, EC 5.4.2.8). Catalysed by phosphomannomutase / phosphoglucomutase: Adeg_0496.
Step 3: D-Mannose 1-phosphate <=> GDP-mannose. GTP + D-Mannose 1-phosphate <=> Diphosphate + GDP-mannose (R00885, EC 2.7.7.13). Catalysed by mannose-1-phosphate guanylyltransferase / mannose-6-phosphate isomerase: Adeg_0495.

Reaction sequence 25:
Step 1: L-Serine <=> O-Acetyl-L-serine. L-Serine + Acetyl-CoA <=> O-Acetyl-L-serine + CoA (R00586, EC 2.3.1.30). Catalysed by serine O-acetyltransferase: Adeg_0402.
Step 2: O-Acetyl-L-serine + Hydrogen sulfide <=> L-Cysteine. O-Acetyl-L-serine + Hydrogen sulfide <=> L-Cysteine + Acetate (R00897, EC 2.5.1.47). Catalysed by cysteine synthase: Adeg_0162.

Reaction sequence 26 (genes listed for only part of it):
Step 1: CO2 + D-Ribulose 1,5-bisphosphate <=> 3-Phospho-D-glycerate. D-Ribulose 1,5-bisphosphate + CO2 + H2O <=> 2 3-Phospho-D-glycerate (R00024, EC 4.1.1.39). Catalysed by ribulose-bisphosphate carboxylase large chain: Adeg_1863.
Step 2: 3-Phospho-D-glycerate <=> 3-Phospho-D-glyceroyl phosphate. Reaction R01512 (Adeg_1616), as in step 7 of reaction sequence 4.
Step 3: 3-Phospho-D-glyceroyl phosphate <=> D-Glyceraldehyde 3-phosphate. Reaction R01061 (Adeg_1617, Adeg_1711, Adeg_1857), as in step 6 of reaction sequence 4.
Step 4: D-Glyceraldehyde 3-phosphate <=> Glycerone phosphate. Reaction R01015 (Adeg_1615), as in step 5 of reaction sequence 4.
Step 5: D-Glyceraldehyde 3-phosphate + Glycerone phosphate <=> D-Fructose 1,6-bisphosphate. Reaction R01068 (Adeg_0665, Adeg_1859, Adeg_0056), as in step 4 of reaction sequence 4.
Step 6: D-Fructose 1,6-bisphosphate <=> D-Fructose 6-phosphate. D-Fructose 1,6-bisphosphate + H2O <=> D-Fructose 6-phosphate + Orthophosphate (R00762, EC 3.1.3.11). Catalysed by fructose 1,6-bisphosphate aldolase/phosphatase: Adeg_0665, Adeg_1859.
Step 7: D-Fructose 6-phosphate + D-Glyceraldehyde 3-phosphate <=> D-Erythrose 4-phosphate + D-Xylulose 5-phosphate. Reaction R01067 (Adeg_0469, Adeg_0470, Adeg_1860, Adeg_1861), as in step 1 of reaction sequence 14.
Step 8: D-Erythrose 4-phosphate + Glycerone phosphate <=> Sedoheptulose 1,7-bisphosphate. Sedoheptulose 1,7-bisphosphate <=> Glycerone phosphate + D-Erythrose 4-phosphate (R01829, EC 4.1.2.13). Catalysed by fructose-bisphosphate aldolase, class II: Adeg_0056.
Step 9: From the product of step 7: D-Erythrose 4-phosphate + D-Fructose 6-phosphate <=> Sedoheptulose 7-phosphate + D-Glyceraldehyde 3-phosphate. Reaction R08575 (Adeg_0057, Adeg_1864), as in step 2 of reaction sequence 14.
Step 10: From the product of step 8: Sedoheptulose 1,7-bisphosphate <=> Sedoheptulose 7-phosphate. Reaction R01845. No gene is listed for this step.
Step 11: Sedoheptulose 7-phosphate + D-Glyceraldehyde 3-phosphate <=> D-Ribose 5-phosphate + D-Xylulose 5-phosphate. Reaction R01641 (Adeg_0469, Adeg_0470, Adeg_1860, Adeg_1861), as in step 3 of reaction sequence 14.
Step 12: D-Ribose 5-phosphate <=> D-Ribulose 5-phosphate. Reaction R01056 (Adeg_0070), as in step 5 of reaction sequence 14.
Step 13: From the product of step 11: D-Xylulose 5-phosphate <=> D-Ribulose 5-phosphate. Reaction R01529 (Adeg_1309, Adeg_1858), as in step 4 of reaction sequence 14.
Step 14: D-Ribulose 5-phosphate <=> D-Ribulose 1,5-bisphosphate. ATP + D-Ribulose 5-phosphate <=> ADP + D-Ribulose 1,5-bisphosphate (R01523, EC 2.7.1.19). Catalysed by phosphoribulokinase: Adeg_1862.

Reaction sequence 27 (genes listed for only part of it):
Step 1: Uroporphyrinogen III <=> Precorrin 2. 2 S-Adenosyl-L-methionine + Uroporphyrinogen III <=> 2 S-Adenosyl-L-homocysteine + Precorrin 2 (R03194, EC 2.1.1.107). Catalysed by uroporphyrinogen III methyltransferase / synthase: Adeg_1258.
Step 2: Precorrin 2 <=> Sirohydrochlorin. Precorrin 2 + NAD+ <=> Sirohydrochlorin + NADH + H+ (R03947, EC 1.3.1.76). Catalysed by precorrin-2 dehydrogenase: Adeg_1261.
Step 3: Sirohydrochlorin <=> Cobalt-sirohydrochlorin. Reaction R05807. No gene is listed for this step.
Step 4: Cobalt-sirohydrochlorin <=> Cobalt-factor III. Cobalt-sirohydrochlorin + S-Adenosyl-L-methionine <=> Cobalt-factor III + S-Adenosyl-L-homocysteine (R05808, EC 2.1.1.151). Catalysed by precorrin-2/cobalt-factor-2 C20-methyltransferase: Adeg_0933.
Step 5: Cobalt-factor III <=> Cobalt-precorrin 4. S-Adenosyl-L-methionine + Cobalt-factor III + Reduced acceptor <=> S-Adenosyl-L-homocysteine + Cobalt-precorrin 4 + Acceptor (R11580, EC 2.1.1.272). Catalysed by precorrin-3B C17-methyltransferase / cobalt-factor III methyltransferase: Adeg_0936.
Step 6: Cobalt-precorrin 4 <=> Cobalt-precorrin 5A. Cobalt-precorrin 4 + S-Adenosyl-L-methionine <=> Cobalt-precorrin 5A + S-Adenosyl-L-homocysteine (R05810, EC 2.1.1.271). Catalysed by precorrin-4/cobalt-precorrin-4 C11-methyltransferase: Adeg_0934.
Step 7: Cobalt-precorrin 5A <=> Cobalt-precorrin 5B. Cobalt-precorrin 5A + H2O <=> Cobalt-precorrin 5B + Acetaldehyde (R07772, EC 3.7.1.12). Catalysed by cobalt-precorrin 5A hydrolase: Adeg_0935.
Step 8: Cobalt-precorrin 5B <=> Cobalt-precorrin 6. Cobalt-precorrin 5B + S-Adenosyl-L-methionine <=> Cobalt-precorrin 6 + S-Adenosyl-L-homocysteine (R07773, EC 2.1.1.195). Catalysed by cobalt-precorrin-5B (C1)-methyltransferase: Adeg_0931.
Step 9: Cobalt-precorrin 6 <=> Cobalt-dihydro-precorrin 6. Cobalt-precorrin 6 + NADH + H+ <=> Cobalt-dihydro-precorrin 6 + NAD+ (R05812, EC 1.3.1.106). Catalysed by precorrin-6A/cobalt-precorrin-6A reductase: Adeg_0937.
Step 10: Cobalt-dihydro-precorrin 6 <=> Cobalt-precorrin 7. Cobalt-dihydro-precorrin 6 + S-Adenosyl-L-methionine <=> Cobalt-precorrin 7 + S-Adenosyl-L-homocysteine + CO2 (R07774, EC 2.1.1.196). Catalysed by cobalt-precorrin-6B (C15)-methyltransferase: Adeg_0932.
Step 11: Cobalt-precorrin 7 <=> Cobalt-precorrin 8. Reaction R07775. No gene is listed for this step.
Step 12: Cobalt-precorrin 8 <=> Cobyrinate (R05814, EC 5.4.99.60). Catalysed by precorrin-8X/cobalt-precorrin-8 methylmutase: Adeg_0939.
Step 13: Cobyrinate <=> Cob(II)yrinate a,c diamide. Cobyrinate + 2 L-Glutamine + 2 ATP + 2 H2O <=> Cob(II)yrinate a,c diamide + 2 L-Glutamate + 2 ADP + 2 Orthophosphate (R05815, EC 6.3.5.11). Catalysed by cobyrinic acid a,c-diamide synthase: Adeg_0036, Adeg_0183.

Reaction sequence 28 (genes listed for only part of it):
Step 1: 5-Phospho-alpha-D-ribose 1-diphosphate + L-Glutamine <=> 5-Phosphoribosylamine. 5-Phosphoribosylamine + Diphosphate + L-Glutamate <=> L-Glutamine + 5-Phospho-alpha-D-ribose 1-diphosphate + H2O (R01072, EC 2.4.2.14). Catalysed by amidophosphoribosyltransferase: Adeg_0309.
Step 2: 5-Phosphoribosylamine <=> 5'-Phosphoribosylglycinamide. ATP + 5-Phosphoribosylamine + Glycine <=> ADP + Orthophosphate + 5'-Phosphoribosylglycinamide (R04144, EC 6.3.4.13). Catalysed by phosphoribosylamine---glycine ligase: Adeg_0312.
Step 3: 5'-Phosphoribosylglycinamide <=> 5'-Phosphoribosyl-N-formylglycinamide. 10-Formyltetrahydrofolate + 5'-Phosphoribosylglycinamide <=> Tetrahydrofolate + 5'-Phosphoribosyl-N-formylglycinamide (R04325, EC 2.1.2.2). Catalysed by phosphoribosylglycinamide formyltransferase 1: Adeg_0900.
Step 4: 5'-Phosphoribosyl-N-formylglycinamide <=> 2-(Formamido)-N1-(5'-phosphoribosyl)acetamidine. ATP + 5'-Phosphoribosyl-N-formylglycinamide + L-Glutamine + H2O <=> ADP + Orthophosphate + 2-(Formamido)-N1-(5'-phosphoribosyl)acetamidine + L-Glutamate (R04463, EC 6.3.5.3). Catalysed by phosphoribosylformylglycinamidine synthase subunit PurQ / glutaminase: Adeg_0621; phosphoribosylformylglycinamidine synthase subunit PurSL: Adeg_0620.
Step 5: 2-(Formamido)-N1-(5'-phosphoribosyl)acetamidine <=> Aminoimidazole ribotide. ATP + 2-(Formamido)-N1-(5'-phosphoribosyl)acetamidine <=> ADP + Orthophosphate + Aminoimidazole ribotide (R04208, EC 6.3.3.1). Catalysed by phosphoribosylformylglycinamidine cyclo-ligase: Adeg_0310.
Step 6: Aminoimidazole ribotide <=> 5-Carboxyamino-1-(5-phospho-D-ribosyl)imidazole. Reaction R07404. No gene is listed for this step.
Step 7: 5-Carboxyamino-1-(5-phospho-D-ribosyl)imidazole <=> 1-(5-Phospho-D-ribosyl)-5-amino-4-imidazolecarboxylate (R07405, EC 5.4.99.18). Catalysed by 5-(carboxyamino)imidazole ribonucleotide mutase: Adeg_0306.
Step 8: 1-(5-Phospho-D-ribosyl)-5-amino-4-imidazolecarboxylate <=> 1-(5'-Phosphoribosyl)-5-amino-4-(N-succinocarboxamide)-imidazole. ATP + 1-(5-Phospho-D-ribosyl)-5-amino-4-imidazolecarboxylate + L-Aspartate <=> ADP + Orthophosphate + 1-(5'-Phosphoribosyl)-5-amino-4-(N-succinocarboxamide)-imidazole (R04591, EC 6.3.2.6). Catalysed by phosphoribosylaminoimidazole-succinocarboxamide synthase: Adeg_0308.
Step 9: 1-(5'-Phosphoribosyl)-5-amino-4-(N-succinocarboxamide)-imidazole <=> 1-(5'-Phosphoribosyl)-5-amino-4-imidazolecarboxamide. 1-(5'-Phosphoribosyl)-5-amino-4-(N-succinocarboxamide)-imidazole <=> Fumarate + 1-(5'-Phosphoribosyl)-5-amino-4-imidazolecarboxamide (R04559, EC 4.3.2.2). Catalysed by adenylosuccinate lyase: Adeg_0307.
Step 10: 1-(5'-Phosphoribosyl)-5-amino-4-imidazolecarboxamide <=> 1-(5'-Phosphoribosyl)-5-formamido-4-imidazolecarboxamide. 10-Formyltetrahydrofolate + 1-(5'-Phosphoribosyl)-5-amino-4-imidazolecarboxamide <=> Tetrahydrofolate + 1-(5'-Phosphoribosyl)-5-formamido-4-imidazolecarboxamide (R04560, EC 2.1.2.3). Catalysed by phosphoribosylaminoimidazolecarboxamide formyltransferase / IMP cyclohydrolase: Adeg_0311.
Step 11: 1-(5'-Phosphoribosyl)-5-formamido-4-imidazolecarboxamide <=> IMP. IMP + H2O <=> 1-(5'-Phosphoribosyl)-5-formamido-4-imidazolecarboxamide (R01127, EC 3.5.4.10). Catalysed by phosphoribosylaminoimidazolecarboxamide formyltransferase / IMP cyclohydrolase: Adeg_0311.

Reaction sequence 29 (genes listed for only part of it):
Step 1: L-Aspartate <=> 4-Phospho-L-aspartate. Reaction R00480 (Adeg_0884), as in step 1 of reaction sequence 5.
Step 2: 4-Phospho-L-aspartate <=> L-Aspartate 4-semialdehyde. Reaction R02291 (Adeg_0350), as in step 2 of reaction sequence 5.
Step 3: L-Aspartate 4-semialdehyde <=> (2S,4S)-4-Hydroxy-2,3,4,5-tetrahydrodipicolinate. Reaction R10147 (Adeg_0351), as in step 3 of reaction sequence 5.
Step 4: (2S,4S)-4-Hydroxy-2,3,4,5-tetrahydrodipicolinate <=> 2,3,4,5-Tetrahydrodipicolinate. Reaction R04198 (Adeg_0347), as in step 4 of reaction sequence 5. Alternatively: Reaction R04199 (Adeg_0347), as in step 4 of reaction sequence 5.
Step 5: 2,3,4,5-Tetrahydrodipicolinate <=> N-Succinyl-2-L-amino-6-oxoheptanedioate. Reaction R04365. No gene is listed for this step.
Step 6: N-Succinyl-2-L-amino-6-oxoheptanedioate <=> N-Succinyl-LL-2,6-diaminoheptanedioate. N-Succinyl-LL-2,6-diaminoheptanedioate + 2-Oxoglutarate <=> N-Succinyl-2-L-amino-6-oxoheptanedioate + L-Glutamate (R04475, EC 2.6.1.17). Catalysed by acetylornithine/N-succinyldiaminopimelate aminotransferase: Adeg_1830.
Step 7: N-Succinyl-LL-2,6-diaminoheptanedioate <=> LL-2,6-Diaminoheptanedioate. N-Succinyl-LL-2,6-diaminoheptanedioate + H2O <=> Succinate + LL-2,6-Diaminoheptanedioate (R02734, EC 3.5.1.18). Catalysed by succinyl-diaminopimelate desuccinylase: Adeg_0193.
Step 8: LL-2,6-Diaminoheptanedioate <=> meso-2,6-Diaminoheptanedioate. Reaction R02735 (Adeg_1382), as in step 6 of reaction sequence 5.
Step 9: meso-2,6-Diaminoheptanedioate <=> L-Lysine. Reaction R00451 (Adeg_1303), as in step 7 of reaction sequence 5.

Reaction sequence 30 (genes listed for only part of it):
Step 1: Cob(II)yrinate a,c diamide <=> Adenosyl cobyrinate a,c diamide. 2 ATP + 2 Cob(II)yrinate a,c diamide + [Reduced NADPH---hemoprotein reductase] <=> 2 Triphosphate + 2 Adenosyl cobyrinate a,c diamide + [Oxidized NADPH---hemoprotein reductase] (R12184, EC 2.5.1.17). Catalysed by cob(I)alamin adenosyltransferase: Adeg_2113.
Step 2: Adenosyl cobyrinate a,c diamide <=> Adenosyl cobyrinate hexaamide. Adenosyl cobyrinate a,c diamide + 4 L-Glutamine + 4 ATP + 4 H2O <=> Adenosyl cobyrinate hexaamide + 4 L-Glutamate + 4 Orthophosphate + 4 ADP (R05225, EC 6.3.5.10). Catalysed by adenosylcobyric acid synthase: Adeg_0181.
Step 3: Adenosyl cobyrinate hexaamide <=> Adenosyl cobinamide. ATP + Adenosyl cobyrinate hexaamide + (R)-1-Aminopropan-2-ol <=> ADP + Orthophosphate + Adenosyl cobinamide (R07302, EC 6.3.1.10). Catalysed by adenosylcobinamide-phosphate synthase: Adeg_1468.
Step 4: Adenosyl cobinamide <=> Adenosyl cobinamide phosphate. Adenosyl cobinamide + ATP <=> Adenosyl cobinamide phosphate + ADP (R05221, EC 2.7.1.156). Catalysed by adenosylcobinamide kinase / adenosylcobinamide-phosphate guanylyltransferase: Adeg_1704. Alternatively: Adenosyl cobinamide + GTP <=> Adenosyl cobinamide phosphate + GDP (R06558, EC 2.7.1.156). Catalysed by adenosylcobinamide kinase / adenosylcobinamide-phosphate guanylyltransferase: Adeg_1704.
* Alternative to steps 3-4: Adenosyl cobyrinate hexaamide <=> Adenosyl cobinamide phosphate. Adenosyl cobyrinate hexaamide + D-1-Aminopropan-2-ol O-phosphate + ATP <=> Adenosyl cobinamide phosphate + ADP + Orthophosphate (R06529, EC 6.3.1.10). Catalysed by adenosylcobinamide-phosphate synthase: Adeg_1468.
Step 5: Adenosyl cobinamide phosphate <=> Adenosine-GDP-cobinamide. Adenosyl cobinamide phosphate + GTP <=> Adenosine-GDP-cobinamide + Diphosphate (R05222, EC 2.7.7.62). Catalysed by adenosylcobinamide kinase / adenosylcobinamide-phosphate guanylyltransferase: Adeg_1704.
Step 6: New starting compound: Dimethylbenzimidazole <=> N1-(5-Phospho-alpha-D-ribosyl)-5,6-dimethylbenzimidazole. Nicotinate D-ribonucleotide + Dimethylbenzimidazole <=> Nicotinate + N1-(5-Phospho-alpha-D-ribosyl)-5,6-dimethylbenzimidazole + H+ (R04148, EC 2.4.2.21). Catalysed by nicotinate-nucleotide--dimethylbenzimidazole phosphoribosyltransferase: Adeg_1690.
Step 7: N1-(5-Phospho-alpha-D-ribosyl)-5,6-dimethylbenzimidazole <=> alpha-Ribazole. Reaction R04594. No gene is listed for this step.
Step 8: Adenosine-GDP-cobinamide + alpha-Ribazole <=> Cobamide coenzyme. Cobamide coenzyme + GMP <=> Adenosine-GDP-cobinamide + alpha-Ribazole (R05223, EC 2.7.8.26). Catalysed by adenosylcobinamide-GDP ribazoletransferase: Adeg_1467.

Reaction sequence 31 (genes listed for only part of it):
Step 1: GTP <=> 2,5-Diamino-6-(5-phospho-D-ribosylamino)pyrimidin-4(3H)-one. GTP + 4 H2O <=> Formate + 2,5-Diamino-6-(5-phospho-D-ribosylamino)pyrimidin-4(3H)-one + 2 Orthophosphate (R00425, EC 3.5.4.25). Catalysed by 3,4-dihydroxy 2-butanone 4-phosphate synthase / GTP cyclohydrolase II: Adeg_1980.
Step 2: 2,5-Diamino-6-(5-phospho-D-ribosylamino)pyrimidin-4(3H)-one <=> 5-Amino-6-(5'-phosphoribosylamino)uracil. 2,5-Diamino-6-(5-phospho-D-ribosylamino)pyrimidin-4(3H)-one + H2O <=> 5-Amino-6-(5'-phosphoribosylamino)uracil + Ammonia (R03459, EC 3.5.4.26). Catalysed by diaminohydroxyphosphoribosylaminopyrimidine deaminase / 5-amino-6-(5-phosphoribosylamino)uracil reductase: Adeg_1982.
Step 3: 5-Amino-6-(5'-phosphoribosylamino)uracil <=> 5-Amino-6-(5'-phospho-D-ribitylamino)uracil. 5-Amino-6-(5'-phospho-D-ribitylamino)uracil + NADP+ <=> 5-Amino-6-(5'-phosphoribosylamino)uracil + NADPH + H+ (R03458, EC 1.1.1.193). Catalysed by diaminohydroxyphosphoribosylaminopyrimidine deaminase / 5-amino-6-(5-phosphoribosylamino)uracil reductase: Adeg_1982.
Step 4: 5-Amino-6-(5'-phospho-D-ribitylamino)uracil <=> 5-Amino-6-(1-D-ribitylamino)uracil. Reaction R07280. No gene is listed for this step.
Step 5: New starting compound: D-Ribulose 5-phosphate <=> L-3,4-Dihydroxybutan-2-one 4-phosphate. D-Ribulose 5-phosphate <=> L-3,4-Dihydroxybutan-2-one 4-phosphate + Formate (R07281, EC 4.1.99.12). Catalysed by 3,4-dihydroxy 2-butanone 4-phosphate synthase / GTP cyclohydrolase II: Adeg_1980.
Step 6: 5-Amino-6-(1-D-ribitylamino)uracil + L-3,4-Dihydroxybutan-2-one 4-phosphate <=> 6,7-Dimethyl-8-(D-ribityl)lumazine. 5-Amino-6-(1-D-ribitylamino)uracil + L-3,4-Dihydroxybutan-2-one 4-phosphate <=> 6,7-Dimethyl-8-(D-ribityl)lumazine + 2 H2O + Orthophosphate (R04457, EC 2.5.1.78). Catalysed by 6,7-dimethyl-8-ribityllumazine synthase: Adeg_1979.
Step 7: 6,7-Dimethyl-8-(D-ribityl)lumazine <=> Riboflavin. 2 6,7-Dimethyl-8-(D-ribityl)lumazine <=> Riboflavin + 5-Amino-6-(1-D-ribitylamino)uracil (R00066, EC 2.5.1.9). Catalysed by riboflavin synthase: Adeg_1981.
Step 8: Riboflavin <=> FMN. ATP + Riboflavin <=> ADP + FMN (R00549, EC 2.7.1.26). Catalysed by riboflavin kinase / FMN adenylyltransferase: Adeg_1658.
Step 9: FMN <=> FAD. ATP + FMN <=> Diphosphate + FAD (R00161, EC 2.7.7.2). Catalysed by riboflavin kinase / FMN adenylyltransferase: Adeg_1658.

Reaction sequence 32:
Step 1: ADP <=> dADP. dADP + Thioredoxin disulfide + H2O <=> Thioredoxin + ADP (R02017, EC 1.17.4.1). Catalysed by ribonucleoside-diphosphate reductase alpha chain: Adeg_0442.
Step 2: dADP <=> dATP. ATP + dADP <=> ADP + dATP (R01137, EC 2.7.4.6). Catalysed by nucleoside-diphosphate kinase: Adeg_2058.
Step 3: New starting compound: GDP <=> dGDP. dGDP + Thioredoxin disulfide + H2O <=> GDP + Thioredoxin (R02019, EC 1.17.4.1). Catalysed by ribonucleoside-diphosphate reductase alpha chain: Adeg_0442.
Step 4: dGDP <=> dGTP. ATP + dGDP <=> ADP + dGTP (R01857, EC 2.7.4.6). Catalysed by nucleoside-diphosphate kinase: Adeg_2058.
Step 5: New starting compound: CDP <=> dCDP. dCDP + Thioredoxin disulfide + H2O <=> Thioredoxin + CDP (R02024, EC 1.17.4.1). Catalysed by ribonucleoside-diphosphate reductase alpha chain: Adeg_0442.
Step 6: dCDP <=> dCTP. ATP + dCDP <=> ADP + dCTP (R02326, EC 2.7.4.6). Catalysed by nucleoside-diphosphate kinase: Adeg_2058.
Step 7: New starting compound: UDP <=> dUDP. dUDP + Thioredoxin disulfide + H2O <=> Thioredoxin + UDP (R02018, EC 1.17.4.1). Catalysed by ribonucleoside-diphosphate reductase alpha chain: Adeg_0442.
Step 8: dUDP <=> dUTP. ATP + dUDP <=> ADP + dUTP (R02331, EC 2.7.4.6). Catalysed by nucleoside-diphosphate kinase: Adeg_2058.

Reaction sequence 33:
Step 1: D-Glyceraldehyde 3-phosphate + Pyruvate <=> 1-Deoxy-D-xylulose 5-phosphate. Pyruvate + D-Glyceraldehyde 3-phosphate <=> 1-Deoxy-D-xylulose 5-phosphate + CO2 (R05636, EC 2.2.1.7). Catalysed by 1-deoxy-D-xylulose-5-phosphate synthase: Adeg_1398.
Step 2: 1-Deoxy-D-xylulose 5-phosphate <=> 2-C-Methyl-D-erythritol 4-phosphate. 2-C-Methyl-D-erythritol 4-phosphate + NADP+ <=> 1-Deoxy-D-xylulose 5-phosphate + NADPH + H+ (R05688, EC 1.1.1.267). Catalysed by 1-deoxy-D-xylulose-5-phosphate reductoisomerase: Adeg_0586.
Step 3: 2-C-Methyl-D-erythritol 4-phosphate <=> 4-(Cytidine 5'-diphospho)-2-C-methyl-D-erythritol. 2-C-Methyl-D-erythritol 4-phosphate + CTP <=> 4-(Cytidine 5'-diphospho)-2-C-methyl-D-erythritol + Diphosphate (R05633, EC 2.7.7.60). Catalysed by 2-C-methyl-D-erythritol 4-phosphate cytidylyltransferase / 2-C-methyl-D-erythritol 2,4-cyclodiphosphate synthase: Adeg_0401.

The pathway described above: Metabolic pathways - Ammonifex degensii
KEGG pathway adg01100
